output (mishakula-group/BioEMMA_article): 2,4,6-trichlorophenol degradation
Organism: an organism or community that the file does not name
3 reactions and 8 genes.

reaction | equation | compartment | EC | gene rule | PMID
3-oxoadipate:NAD+ oxidoreductase | H+ + NADH + Maleylacetate => NAD + 3-Oxoadipate | cytosol | 1.3.1.32 | BJKHBEAE_00715 or BJKHBEAE_02900 or BJKHBEAE_02964 or BJKHBEAE_03328 or BJKHBEAE_03393 or BJKHBEAE_03969 or BJKHBEAE_04001 or BJKHBEAE_04169 | -
3-oxoadipate:NADP+ oxidoreductase | H+ + NADPH + Maleylacetate => NADP + 3-Oxoadipate | cytosol | 1.3.1.32 | BJKHBEAE_00715 or BJKHBEAE_02900 or BJKHBEAE_02964 or BJKHBEAE_03328 or BJKHBEAE_03393 or BJKHBEAE_03969 or BJKHBEAE_04001 or BJKHBEAE_04169 | -
maleylacetate reductase | H+ + NADH + 5-Methylmaleylacetate => NAD + 2-Methyl-3-oxoadipate | cytosol | 1.3.1.32 | BJKHBEAE_00715 or BJKHBEAE_02900 or BJKHBEAE_02964 or BJKHBEAE_03328 or BJKHBEAE_03393 or BJKHBEAE_03969 or BJKHBEAE_04001 or BJKHBEAE_04169 | -